One subsystem of salmonella (danielhyduke/cobrapy), a genome-scale metabolic model of Salmonella enterica subsp. enterica serovar Typhimurium str. LT2: 21 reactions and 25 genes.

1. 3 deoxy D arabino heptulosonate 7 phosphate synthetase, EC 2.5.1.54
   D-Erythrose-4-phosphate + Phosphoenolpyruvate + H2O -> 2-Dehydro-3-deoxy-D-arabino-heptonate-7-phosphate + Phosphate  (cytoplasm)
   Genes: aroF or aroG or aroH

2. 3 dehydroquinate synthase, EC 4.2.3.4
   2-Dehydro-3-deoxy-D-arabino-heptonate-7-phosphate -> 3-Dehydroquinate + Phosphate  (cytoplasm)
   Genes: aroB

3. 3 dehydroquinate dehydratase irreversible, EC 4.2.1.10
   3-Dehydroquinate -> 3-Dehydroshikimate + H2O  (cytoplasm)
   Genes: aroD

4. shikimate dehydrogenase, EC 1.1.1.25, 1.1.1.282
   Nicotinamide-adenine-dinucleotide-phosphate--reduced + H + 3-Dehydroshikimate <-> Nicotinamide-adenine-dinucleotide-phosphate + Shikimate  (cytoplasm)
   Genes: ydiB or aroE or STM3859

5. shikimate kinase, EC 2.7.1.71
   Shikimate + ATP -> Shikimate-5-phosphate + ADP + H  (cytoplasm)
   Genes: aroK or aroL

6. 3 phosphoshikimate 1 carboxyvinyltransferase, EC 2.5.1.19
   Phosphoenolpyruvate + Shikimate-5-phosphate <-> 5-O-1-Carboxyvinyl-3-phosphoshikimate + Phosphate  (cytoplasm)
   Genes: aroA

7. chorismate synthase, EC 4.2.3.5
   5-O-1-Carboxyvinyl-3-phosphoshikimate -> chorismate + Phosphate  (cytoplasm)
   Genes: aroC

8. anthranilate synthase, EC 4.1.3.27
   chorismate + L-Glutamine -> Pyruvate + L-Glutamate + Anthranilate + H  (cytoplasm)
   Genes: trpD and trpE

9. anthranilate phosphoribosyltransferase, EC 2.4.2.18
   5-Phospho-alpha-D-ribose-1-diphosphate + Anthranilate -> Diphosphate + N-5-Phospho-D-ribosyl-anthranilate  (cytoplasm)
   Genes: trpD

10. phosphoribosylanthranilate isomerase irreversible, EC 5.3.1.24
   N-5-Phospho-D-ribosyl-anthranilate -> 1-2-Carboxyphenylamino-1-deoxy-D-ribulose-5-phosphate  (cytoplasm)
   Genes: trpC

11. indole 3 glycerol phosphate synthase, EC 4.1.1.48
   1-2-Carboxyphenylamino-1-deoxy-D-ribulose-5-phosphate + H -> C--3-Indolyl-glycerol-3-phosphate + CO2 + H2O  (cytoplasm)
   Genes: trpC

12. tryptophan synthase indoleglycerol phosphate, EC 4.2.1.20
   C--3-Indolyl-glycerol-3-phosphate + L-Serine -> Glyceraldehyde-3-phosphate + H2O + L-Tryptophan  (cytoplasm)
   Genes: trpA and trpB

13. tryptophan synthase indoleglycerol phosphate, EC 4.1.2.8, 4.2.1.20
   C--3-Indolyl-glycerol-3-phosphate -> Indole + Glyceraldehyde-3-phosphate  (cytoplasm)
   Genes: trpA and trpB

14. tryptophan synthase indole, EC 4.2.1.122, 4.2.1.20
   L-Serine + Indole -> L-Tryptophan + H2O  (cytoplasm)
   Genes: trpA and trpB

15. acetyl CoAanthranilate acetyltransferase
   Anthranilate + Acetyl-CoA -> N-Acetylanthranilate + Coenzyme-A  (cytoplasm)
   Genes: nhoA

16. phenylalanine transaminase, EC 2.6.1.1, 2.6.1.5, 2.6.1.57
   L-Phenylalanine + 2-Oxoglutarate <-> Phenylpyruvate + L-Glutamate  (cytoplasm)
   Genes: ilvE or aspC or tyrB

17. tyrosine transaminase, EC 2.6.1.1, 2.6.1.5, 2.6.1.57
   L-Tyrosine + 2-Oxoglutarate <-> 3-4-Hydroxyphenyl-pyruvate + L-Glutamate  (cytoplasm)
   Genes: tyrB or aspC

18. chorismate mutase, EC 5.4.99.5
   chorismate -> Prephenate  (cytoplasm)
   Genes: pheA or tyrA or STM1269

19. prephenate dehydrogenase, EC 1.3.1.12
   Prephenate + Nicotinamide-adenine-dinucleotide -> 3-4-Hydroxyphenyl-pyruvate + CO2 + Nicotinamide-adenine-dinucleotide--reduced  (cytoplasm)
   Genes: tyrA

20. prephenate dehydratase, EC 4.2.1.51, 4.2.1.91
   Prephenate + H -> Phenylpyruvate + CO2 + H2O  (cytoplasm)
   Genes: pheA

21. phospho L tyrosine phosphatase periplasmic
   Phosphotyrosine + H2O -> L-Tyrosine + Phosphate  (periplasm)
   Genes: aphA

Subsystem: Tyrosine Tryptophan and Phenylalanine Metabolism